One subsystem of GCA_042849935.1 (dienerlab/2026_strain_course), a genome-scale metabolic model of an organism or community that the file does not name: 4 reactions and 4 genes.

1. butanal:NAD+ oxidoreductase (CoA-acylating), EC 1.2.1.57
   NAD + CoA + Butanal <-> H+ + NADH + Butyryl-CoA  (cytosol)
   Genes: BAABZL010000001_1_5797

2. Deoxyribokinase, EC 2.7.1.15
   ATP + Thyminose -> H+ + ADP + deoxyribose-5-phosphate  (cytosol)

3. 2-deoxy-D-ribose-5-phosphate acetaldehyde-lyase (D-glyceraldehyde-3-phosphate-forming), EC 4.1.2.4
   deoxyribose-5-phosphate <-> Acetaldehyde + Glyceraldehyde3-phosphate  (cytosol)
   Genes: BAABZL010000001_1_2413 or BAABZL010000001_1_4300 or BAABZL010000001_1_682

4. acetaldehyde:NAD+ oxidoreductase (CoA-acetylating), EC 1.2.1.10
   NAD + CoA + Acetaldehyde <-> H+ + NADH + Acetyl-CoA  (cytosol)
   Genes: BAABZL010000001_1_5797

Subsystem: 2-deoxy-D-ribose degradation I